Glycine, serine, alanine, and threonine metabolism in Mycobacterium abscessus 47J26
Subsystem of AGORA2 Mycobacterium abscessus 47J26, a genome-scale metabolic model of Mycobacterium abscessus 47J26, version 2.01. It holds 18 reactions and 28 genes.
Reactions are grouped by the subsystem they have in other AGORA2 strains.

reaction | equation | compartment | EC | gene rule | PMID
AACTOOR: Aminoacetone:Oxygen Oxidoreductase (Deaminating) (Flavin-Containing) | ammonioacetone + Water + O2 -> Hydrogen peroxide + methylglyoxal + Ammonium | cytoplasm | 1.4.3.21, 1.4.3.4, 1.4.3.6 | MAB47J26_RS08100 | -
ASPKi: aspartate kinase, irreversible | L-aspartate + ATP -> 4-Phospho-L-aspartate + ADP | cytoplasm | - | 1087483.3.3511.peg | -
ASAD: aspartate-semialdehyde dehydrogenase | L-Aspartate 4-semialdehyde + Nicotinamide adenine dinucleotide phosphate + hydrogenphosphate <-> 4-Phospho-L-aspartate + proton + Nicotinamide adenine dinucleotide phosphate - reduced | cytoplasm | 1.2.1.11 | 1087483.3.3512_2.peg | -
CHOLSH: Choline sulfate sulfohydrolase | Choline sulfate + Water -> Choline + proton + sulfate | cytoplasm | 3.1.6.6 | MAB47J26_RS03830 | -
CHOLD: choline dehydrogenase | Choline + Nicotinamide adenine dinucleotide -> betaine aldehyde + proton + Nicotinamide adenine dinucleotide - reduced | cytoplasm | 1.1.1.-, 1.1.1.1 | MAB47J26_RS02500 or MAB47J26_RS23175 or MAB47J26_RS06870 | -
HSDx: homoserine dehydrogenase (NADH) | L-homoserine + Nicotinamide adenine dinucleotide <-> L-Aspartate 4-semialdehyde + proton + Nicotinamide adenine dinucleotide - reduced | cytoplasm | 1.1.1.3 | 1087483.3.2095.peg | -
HSDy: homoserine dehydrogenase (NADPH) | L-homoserine + Nicotinamide adenine dinucleotide phosphate <-> L-Aspartate 4-semialdehyde + proton + Nicotinamide adenine dinucleotide phosphate - reduced | cytoplasm | 1.1.1.3 | 1087483.3.2095.peg | -
HSK: homoserine kinase | ATP + L-homoserine -> ADP + proton + O-phosphonato-L-homoserine(2-) | cytoplasm | 2.7.1.39 | 1087483.3.2097_6.peg or 1087483.3.3752_6.peg | -
THRS: Threonine Synthase | Water + O-phosphonato-L-homoserine(2-) -> hydrogenphosphate + L-threonine | cytoplasm | 4.2.3.1 | 1087483.3.2096.peg | -
THRD_L: L-Threonine Deaminase | L-threonine -> 2-Oxobutanoate + Ammonium | cytoplasm | 4.3.1.19 | 1087483.3.1249_1.peg or 1087483.3.1873_1.peg | -
PGCDr: 3-Phospho-D-glycerateNAD+ 2-oxidoreductase | 3-Phospho-D-glycerate + Nicotinamide adenine dinucleotide <-> 3-phosphonatooxypyruvate(3-) + proton + Nicotinamide adenine dinucleotide - reduced | cytoplasm | 1.1.1.95 | 1087483.3.4105.peg or 1087483.3.4144.peg or 1087483.3.586.peg | -
PSERT: Phosphoserine Transaminase | 3-phosphonatooxypyruvate(3-) + L-glutamate -> 2-Oxoglutarate + O-Phospho-L-serine | cytoplasm | 2.6.1.52 | 1087483.3.3775_2.peg | -
PSP_L: Phosphoserine Phosphatase (L-Serine) | Water + O-Phospho-L-serine -> hydrogenphosphate + L-serine | cytoplasm | 3.1.3.3 | 1087483.3.1487_4.peg or 1087483.3.2970_4.peg or 1087483.3.4765_4.peg or 1087483.3.492_4.peg | -
GHMT2r: Glycine Hydroxymethyltransferase, Reversible | L-serine + 5,6,7,8-Tetrahydrofolate <-> Glycine + Water + 5,10-Methylenetetrahydrofolate | cytoplasm | 2.1.2.1 | 1087483.3.1910.peg | -
GCCa: glycine-cleavage complex | Glycine + proton + Lipoylprotein -> S-Aminomethyldihydrolipoylprotein + Carbon dioxide | cytoplasm | 1.4.4.2 | MAB47J26_RS16060 | -
GCCb: glycine cleavage complex | S-Aminomethyldihydrolipoylprotein + 5,6,7,8-Tetrahydrofolate -> Dihydrolipolprotein + 5,10-Methylenetetrahydrofolate + Ammonium | cytoplasm | 2.1.2.10 | MAB47J26_RS16035 and MAB47J26_RS11325 | -
GCCc: glycine-cleavage complex | Dihydrolipolprotein + Nicotinamide adenine dinucleotide -> proton + Lipoylprotein + Nicotinamide adenine dinucleotide - reduced | cytoplasm | 1.8.1.4 | MAB47J26_RS08490 or MAB47J26_RS22345 or (MAB47J26_RS16035 and MAB47J26_RS16060) or (unknown gene and MAB47J26_RS16035 and unknown gene) | -
SARCOX: sarcosine oxidase | Water + O2 + Sarcosine -> formaldehyde + Glycine + Hydrogen peroxide | cytoplasm | 1.5.3.1 | unknown gene and MAB47J26_RS01450 | -